One subsystem of 76123.5 (emmamglass/PATHGENN), a genome-scale metabolic model of Hoylesella enoeca: 3 reactions and 3 genes.
The model file names no subsystems; reactions are grouped by the subsystem or pathway that their identifiers have in BiGG, VMH, KEGG or MetaCyc, so a group may be only a fragment of its pathway.
The model names genes by KEGG entries, such as peo:AS203_00495. These are probably homologs, not this organism's own genes.

1. UDP-N-acetylmuramate:L-alanine ligase (ADP-forming), EC 6.3.2.8
   ATP + L-Alanine + UDP-MurNAc => UDP-N-acetylmuramoyl-L-alanine + ADP + Phosphate + H+  (cytosol)
   Genes: peo:AS203_00495

2. UDP-N-acetylmuramoyl-L-alanine:D-glutamate ligase(ADP-forming), EC 6.3.2.9
   D-Glutamate + UDP-N-acetylmuramoyl-L-alanine + ATP => UDP-N-acetylmuramoyl-L-alanyl-D-glutamate + ADP + Phosphate + H+  (cytosol)
   Genes: peo:AS203_00450

3. Glutamate Racemase, EC 5.1.1.3
   L-Glutamate <=> D-Glutamate  (cytosol)
   Genes: peo:AS203_00255

Genes: peo:AS203_00495, peo:AS203_00450, peo:AS203_00255

Subsystem: D-Glutamine and D-glutamate metabolism